Pathway: Metabolic pathways - Staphylococcus aureus subsp. aureus ED133 (part 6 of 6)
KEGG pathway sue01100
Organism: Staphylococcus aureus subsp. aureus ED133 (Prokaryotes > Bacteria > Bacilli > Staphylococcus)
The steps and any description are KEGG's general ones. This genome's genes are matched to them by orthology.

[Further reactions]
4-Aminobutyraldehyde <=> 4-Aminobutanoate. 4-Aminobutyraldehyde + NAD+ + H2O <=> 4-Aminobutanoate + NADH + H+ (R02549, EC 1.2.1.3). Catalysed by aldehyde dehydrogenase (NAD+): aldA1, SAOV_2163c.
3,4-Dihydroxymandelaldehyde <=> 3,4-Dihydroxyphenylethyleneglycol. 3,4-Dihydroxyphenylethyleneglycol + NAD+ <=> 3,4-Dihydroxymandelaldehyde + NADH + H+ (R04880, EC 1.1.1.1). Catalysed by acetaldehyde dehydrogenase / alcohol dehydrogenase: SAOV_0095; alcohol dehydrogenase, propanol-preferring: SAOV_0640.
L-Glutamate 5-semialdehyde <=> L-Glutamate. L-Glutamate 5-semialdehyde + NAD+ + H2O <=> L-Glutamate + NADH + H+ (R00245, EC 1.2.1.88). Catalysed by 1-pyrroline-5-carboxylate dehydrogenase: SAOV_2599c.
3'-Phosphoadenylyl sulfate <=> Adenylyl sulfate. 3'-Phosphoadenylyl sulfate + H2O <=> Adenylyl sulfate + Orthophosphate (R00508, EC 3.1.3.7). Catalysed by bifunctional oligoribonuclease and PAP phosphatase NrnA: SAOV_1691.
Galactitol <=> Galactitol 1-phosphate. Galactitol + Protein N(pi)-phospho-L-histidine <=> Galactitol 1-phosphate + Protein histidine (R05570, EC 2.7.1.200). Catalysed by galactitol PTS system EIIA component: SAOV_0183; galactitol PTS system EIIB component: SAOV_0184; galactitol PTS system EIIC component: SAOV_0186.
Lactose <=> Lactose 6'-phosphate. Protein N(pi)-phospho-L-histidine + Lactose <=> Protein histidine + Lactose 6'-phosphate (R04393, EC 2.7.1.207). Catalysed by lactose PTS system EIIA component: SAOV_2238c; lactose PTS system EIICB component: SAOV_2237c.
Lactose 6'-phosphate <=> D-Galactose 6-phosphate. Lactose 6'-phosphate + H2O <=> beta-D-Glucose + D-Galactose 6-phosphate (R03256, EC 3.2.1.85). Catalysed by 6-phospho-beta-galactosidase: SAOV_2236c.
D-Galactose 6-phosphate <=> D-Tagatose 6-phosphate (R03240, EC 5.3.1.26). Catalysed by galactose-6-phosphate isomerase: SAOV_2241c, SAOV_2242c.
Raffinose <=> Melibiose. Raffinose + H2O <=> Melibiose + D-Fructose (R02410, EC 3.2.1.26). Catalysed by beta-fructofuranosidase: SAOV_2078c.
Stachyose <=> D-Gal alpha 1->6D-Gal alpha 1->6D-Glucose. Stachyose + H2O <=> D-Gal alpha 1->6D-Gal alpha 1->6D-Glucose + D-Fructose (R03635, EC 3.2.1.26). Catalysed by beta-fructofuranosidase: SAOV_2078c.
sn-Glycerol 3-phosphate <=> Glycerone phosphate. sn-Glycerol 3-phosphate + NAD+ <=> Glycerone phosphate + NADH + H+ (R00842, EC 1.1.1.94). Catalysed by glycerol-3-phosphate dehydrogenase (NAD(P)+): gpsA (SAOV_1480).
sn-Glycerol 3-phosphate <=> Glycerone phosphate. sn-Glycerol 3-phosphate + NADP+ <=> Glycerone phosphate + NADPH + H+ (R00844, EC 1.1.1.94). Catalysed by glycerol-3-phosphate dehydrogenase (NAD(P)+): gpsA.
sn-Glycerol 3-phosphate <=> Glycerol. ATP + Glycerol <=> ADP + sn-Glycerol 3-phosphate (R00847, EC 2.7.1.30). Catalysed by glycerol kinase: glpK (SAOV_1301).
sn-Glycerol 3-phosphate <=> Glycerone phosphate. sn-Glycerol 3-phosphate + FAD <=> Glycerone phosphate + FADH2 (R00848, EC 1.1.5.3). Catalysed by glycerol-3-phosphate dehydrogenase: SAOV_1302.
sn-Glycerol 3-phosphate <=> 1-Acyl-sn-glycerol 3-phosphate. Acyl phosphate + sn-Glycerol 3-phosphate <=> 1-Acyl-sn-glycerol 3-phosphate + Orthophosphate (R12241, EC 2.3.1.275). Catalysed by acyl phosphate:glycerol-3-phosphate acyltransferase: SAOV_1365c.
1,2-Diacyl-sn-glycerol <=> Phosphatidate. ATP + 1,2-Diacyl-sn-glycerol <=> ADP + Phosphatidate (R02240, EC 2.7.1.107). Catalysed by diacylglycerol kinase (ATP): SAOV_1997.
1,2-Diacyl-sn-glycerol <=> 3-D-Glucosyl-1,2-diacylglycerol. UDP-glucose + 1,2-Diacyl-sn-glycerol <=> UDP + 3-D-Glucosyl-1,2-diacylglycerol (R02689, EC 2.4.1.315). Catalysed by processive 1,2-diacylglycerol beta-glucosyltransferase: SAOV_0962c.
3-D-Glucosyl-1,2-diacylglycerol <=> Diglucosyldiacylglycerol. 3-D-Glucosyl-1,2-diacylglycerol + UDP-glucose <=> Diglucosyldiacylglycerol + UDP (R04377, EC 2.4.1.315). Catalysed by processive 1,2-diacylglycerol beta-glucosyltransferase: SAOV_0962c.
Diglucosyldiacylglycerol <=> Glycerophosphoglycoglycerolipid. Phosphatidylglycerol + Diglucosyldiacylglycerol <=> 1,2-Diacyl-sn-glycerol + Glycerophosphoglycoglycerolipid (R05081, EC 2.7.8.20). Catalysed by lipoteichoic acid synthase: SAOV_0753.
alpha-Kojibiosyldiacylglycerol <=> Glycerophosphoglycoglycerolipid. Phosphatidylglycerol + alpha-Kojibiosyldiacylglycerol <=> 1,2-Diacyl-sn-glycerol + Glycerophosphoglycoglycerolipid (R10849, EC 2.7.8.20). Catalysed by lipoteichoic acid synthase: SAOV_0753.
N-Acetyl-D-glucosamine 6-phosphate <=> D-Glucosamine 6-phosphate. N-Acetyl-D-glucosamine 6-phosphate + H2O <=> D-Glucosamine 6-phosphate + Acetate (R02059, EC 3.5.1.25). Catalysed by N-acetylglucosamine-6-phosphate deacetylase: SAOV_0735.
N-Acetyl-D-glucosamine 6-phosphate <=> N-Acetyl-D-mannosamine 6-phosphate (R02087, EC 5.1.3.9). Catalysed by N-acylglucosamine-6-phosphate 2-epimerase: SAOV_0271.
N-Acetyl-D-glucosamine 6-phosphate <=> N-Acetylmuramic acid 6-phosphate. (R)-Lactate + N-Acetyl-D-glucosamine 6-phosphate <=> N-Acetylmuramic acid 6-phosphate + H2O (R08555, EC 4.2.1.126). Catalysed by N-acetylmuramic acid 6-phosphate etherase: SAOV_0136.
CDP-diacylglycerol <=> Phosphatidylglycerophosphate. CDP-diacylglycerol + sn-Glycerol 3-phosphate <=> CMP + Phosphatidylglycerophosphate (R01801, EC 2.7.8.5). Catalysed by CDP-diacylglycerol---glycerol-3-phosphate 3-phosphatidyltransferase: pgsA (SAOV_1285).
Phosphatidylglycerophosphate <=> Phosphatidylglycerol. Phosphatidylglycerophosphate + H2O <=> Phosphatidylglycerol + Orthophosphate (R02029, EC 3.1.3.27). Catalysed by phosphatidylglycerophosphatase: SAOV_1597.
Cardiolipin <=> Phosphatidylglycerol. 2 Phosphatidylglycerol <=> Cardiolipin + Glycerol (R07390, EC 2.7.8.-). Catalysed by cardiolipin synthase A/B: SAOV_1331, SAOV_2129.
D-Glucose 6-phosphate <=> D-Glucose. ATP + D-Glucose <=> ADP + D-Glucose 6-phosphate (R00299, EC 2.7.1.2). Catalysed by glucokinase: SAOV_1547.
D-Glucose 6-phosphate <=> D-Fructose 6-phosphate (R00771, EC 5.3.1.9). Catalysed by glucose-6-phosphate isomerase: SAOV_0908.
D-Ornithine <=> 5-Amino-2-oxopentanoic acid. D-Ornithine + 2-Oxo acid <=> 5-Amino-2-oxopentanoic acid + D-Amino acid (R02459, EC 2.6.1.21). Catalysed by D-alanine transaminase: SAOV_1736.
Glutathione <=> Cys-Gly. Glutathione + H2O <=> Cys-Gly + L-Glutamate (R00494, EC 3.4.19.13). Catalysed by gamma-glutamyltranspeptidase / glutathione hydrolase: ggt (SAOV_0148).
Cys-Gly <=> Glycine + L-Cysteine. Cys-Gly + H2O <=> L-Cysteine + Glycine (R00899, EC 3.4.11.1). Catalysed by leucyl aminopeptidase: SAOV_0888.
Glutathione <=> (5-L-Glutamyl)-L-amino acid. Glutathione + L-Amino acid <=> Cys-Gly + (5-L-Glutamyl)-L-amino acid (R01262, EC 2.3.2.2). Catalysed by gamma-glutamyltranspeptidase / glutathione hydrolase: ggt.
R-S-Glutathione <=> R-S-Cysteinylglycine. R-S-Glutathione + H2O <=> R-S-Cysteinylglycine + L-Glutamate (R03916, EC 2.3.2.2). Catalysed by gamma-glutamyltranspeptidase / glutathione hydrolase: ggt.
R-S-Cysteinylglycine <=> S-Substituted L-cysteine. R-S-Cysteinylglycine + H2O <=> S-Substituted L-cysteine + Glycine (R04951, EC 3.4.11.1). Catalysed by leucyl aminopeptidase: SAOV_0888.
Glutathione disulfide <=> Glutathione. Hydrogen peroxide + 2 Glutathione <=> Glutathione disulfide + 2 H2O (R00274, EC 1.11.1.9). Catalysed by glutathione peroxidase: SAOV_1306c, SAOV_2667c.
Nitroalkane <=> Nitrite. Ethylnitronate + Oxygen + Reduced FMN <=> Acetaldehyde + Nitrite + FMN + H2O (R00025, EC 1.13.12.16). Catalysed by nitronate monooxygenase: SAOV_0867.
L-Asparagine <=> L-Aspartate. L-Asparagine + H2O <=> L-Aspartate + Ammonia (R00485, EC 3.5.1.1). Catalysed by L-asparaginase: SAOV_1485.
ITP <=> IMP. ITP + H2O <=> IMP + Diphosphate (R00720, EC 3.6.1.66). Catalysed by XTP/dITP diphosphohydrolase: SAOV_1148.
ITP <=> IDP. ATP + IDP <=> ADP + ITP (R00722, EC 2.7.4.6). Catalysed by nucleoside-diphosphate kinase: SAOV_1475.
Ethanol <=> Acetaldehyde. Ethanol + NAD+ <=> Acetaldehyde + NADH + H+ (R00754, EC 1.1.1.1). Catalysed by acetaldehyde dehydrogenase / alcohol dehydrogenase: SAOV_0095; alcohol dehydrogenase, propanol-preferring: SAOV_0640.
D-Sorbitol <=> D-Fructose. D-Sorbitol + NAD+ <=> D-Fructose + NADH + H+ (R00875, EC 1.1.1.14). Catalysed by L-iditol 2-dehydrogenase: SAOV_0187, SAOV_0189.
D-Ribose <=> D-Ribose 5-phosphate. ATP + D-Ribose <=> ADP + D-Ribose 5-phosphate (R01051, EC 2.7.1.15). Catalysed by ribokinase: rbsK (SAOV_0209).
ADP-ribose <=> D-Ribose 5-phosphate. ADP-ribose + H2O <=> AMP + D-Ribose 5-phosphate (R01054, EC 3.6.1.13, 3.6.1.-). Catalysed by ADP-ribose diphosphatase: SAOV_1501.
Butanal <=> Butanoyl-CoA. Butanal + CoA + NAD+ <=> Butanoyl-CoA + NADH + H+ (R01172, EC 1.2.1.10). Catalysed by acetaldehyde dehydrogenase / alcohol dehydrogenase: SAOV_0095.
2-Oxosuccinamate <=> Oxaloacetate. 2-Oxosuccinamate + H2O <=> Oxaloacetate + Ammonia (R00348, EC 3.5.1.3). Catalysed by omega-amidase: SAOV_2071.
Acyl-[acyl-carrier protein] <=> trans-2,3-Dehydroacyl-[acyl-carrier protein]. Acyl-[acyl-carrier protein] + NADP+ <=> trans-2,3-Dehydroacyl-[acyl-carrier protein] + NADPH + H+ (R01404, EC 1.3.1.10). Catalysed by enoyl-[acyl-carrier protein] reductase I: SAOV_0956.
Deoxycytidine <=> dCMP. ATP + Deoxycytidine <=> ADP + dCMP (R01666, EC 2.7.1.74). Catalysed by deoxyadenosine/deoxycytidine kinase: SAOV_0591c.
(R)-S-Lactoylglutathione <=> (R)-Lactate. (R)-S-Lactoylglutathione + H2O <=> Glutathione + (R)-Lactate (R01736, EC 3.1.2.6). Catalysed by hydroxyacylglutathione hydrolase: SAOV_1545.
O-Acetyl-L-homoserine <=> L-Homoserine. Acetyl-CoA + L-Homoserine <=> CoA + O-Acetyl-L-homoserine (R01776, EC 2.3.1.31). Catalysed by homoserine O-acetyltransferase/O-succinyltransferase: SAOV_0012.
O-Acetyl-L-homoserine <=> L-Homocysteine. O-Acetyl-L-homoserine + Thiosulfate + Thioredoxin + H+ <=> L-Homocysteine + Sulfite + Thioredoxin disulfide + Acetate (R02026). Catalysed by cystathionine gamma-synthase: SAOV_0383c.
Imidazole-4-acetaldehyde <=> Imidazole-4-acetate. Imidazole-4-acetaldehyde + NAD+ + H2O <=> Imidazole-4-acetate + NADH + H+ (R04065, EC 1.2.1.3). Catalysed by aldehyde dehydrogenase (NAD+): aldA1, SAOV_2163c.
D-Mannitol 1-phosphate <=> D-Fructose 6-phosphate. D-Mannitol 1-phosphate + NAD+ <=> D-Fructose 6-phosphate + NADH + H+ (R00758, EC 1.1.1.17). Catalysed by mannitol-1-phosphate 5-dehydrogenase: SAOV_2198.
Nicotinamide-beta-riboside <=> Nicotinamide. Nicotinamide-beta-riboside + Orthophosphate <=> Nicotinamide + alpha-D-Ribose 1-phosphate (R02294, EC 2.4.2.1). Catalysed by purine-nucleoside phosphorylase: deoD1, SAOV_2178.
Nicotinamide D-ribonucleotide <=> NAD+. ATP + Nicotinamide D-ribonucleotide <=> Diphosphate + NAD+ (R00137, EC 2.7.7.18). Catalysed by nicotinate-nucleotide adenylyltransferase: SAOV_1593.
Deoxycytidine <=> Deoxyuridine. Deoxycytidine + H2O <=> Deoxyuridine + Ammonia (R02485, EC 3.5.4.5). Catalysed by cytidine deaminase: cdd.
Deoxyuridine <=> dUMP. ATP + Deoxyuridine <=> ADP + dUMP (R02099, EC 2.7.1.21). Catalysed by thymidine kinase: SAOV_2160c.
Deoxyuridine <=> Uracil. Deoxyuridine + Orthophosphate <=> Uracil + 2-Deoxy-D-ribose 1-phosphate (R02484, EC 2.4.2.2, 2.4.2.1). Catalysed by pyrimidine-nucleoside phosphorylase: pyn; purine-nucleoside phosphorylase: deoD1, SAOV_2178.
Mannitol <=> D-Mannitol 1-phosphate. Protein N(pi)-phospho-L-histidine + Mannitol <=> Protein histidine + D-Mannitol 1-phosphate (R02704, EC 2.7.1.197). Catalysed by mannitol PTS system EIIA component: SAOV_2197; mannitol PTS system EIICBA or EIICB component: SAOV_2195.
beta-D-Fructose 6-phosphate <=> alpha-D-Glucose 6-phosphate. alpha-D-Glucose 6-phosphate <=> beta-D-Fructose 6-phosphate (R02740, EC 5.3.1.9). Catalysed by glucose-6-phosphate isomerase: SAOV_0908.
2-Deoxy-D-ribose 1-phosphate <=> 2-Deoxy-D-ribose 5-phosphate (R02749, EC 5.4.2.7). Catalysed by phosphopentomutase: deoB.
2-Deoxy-D-ribose 5-phosphate <=> D-Glyceraldehyde 3-phosphate. 2-Deoxy-D-ribose 5-phosphate <=> D-Glyceraldehyde 3-phosphate + Acetaldehyde (R01066, EC 4.1.2.4). Catalysed by deoxyribose-phosphate aldolase: SAOV_0085, SAOV_2177c.
2-Deoxy-D-ribose 5-phosphate <=> Deoxyribose. 2-Deoxy-D-ribose 5-phosphate + ADP <=> Deoxyribose + ATP (R02750, EC 2.7.1.15). Catalysed by ribokinase: rbsK.
3-Oxoacyl-[acyl-carrier protein] <=> (3R)-3-Hydroxyacyl-[acyl-carrier protein]. (3R)-3-Hydroxyacyl-[acyl-carrier protein] + NADP+ <=> 3-Oxoacyl-[acyl-carrier protein] + NADPH + H+ (R02767, EC 1.1.1.100). Catalysed by 3-oxoacyl-[acyl-carrier protein] reductase: SAOV_1234, SAOV_1282.
(3R)-3-Hydroxyacyl-[acyl-carrier protein] <=> trans-2,3-Dehydroacyl-[acyl-carrier protein]. (3R)-3-Hydroxyacyl-[acyl-carrier protein] <=> trans-2,3-Dehydroacyl-[acyl-carrier protein] + H2O (R10208, EC 4.2.1.59). Catalysed by 3-hydroxyacyl-[acyl-carrier-protein] dehydratase: SAOV_2140c.
UDP-N-acetylmuramoyl-L-alanine <=> UDP-N-acetylmuramoyl-L-alanyl-D-glutamate. ATP + UDP-N-acetylmuramoyl-L-alanine + D-Glutamate <=> ADP + Orthophosphate + UDP-N-acetylmuramoyl-L-alanyl-D-glutamate (R02783, EC 6.3.2.9). Catalysed by UDP-N-acetylmuramoylalanine--D-glutamate ligase: SAOV_1184.
UDP-N-acetylmuramoyl-L-alanyl-D-glutamate <=> UDP-N-acetylmuramoyl-L-alanyl-gamma-D-glutamyl-L-lysine. ATP + UDP-N-acetylmuramoyl-L-alanyl-D-glutamate + L-Lysine <=> ADP + Orthophosphate + UDP-N-acetylmuramoyl-L-alanyl-gamma-D-glutamyl-L-lysine (R02786, EC 6.3.2.7). Catalysed by UDP-N-acetylmuramoyl-L-alanyl-D-glutamate-L-lysine ligase: SAOV_0963.
UDP-N-acetylmuramoyl-L-alanyl-gamma-D-glutamyl-L-lysine <=> UDPMurNAc(oyl-L-Ala-D-gamma-Glu-L-Lys-D-Ala-D-Ala). ATP + UDP-N-acetylmuramoyl-L-alanyl-gamma-D-glutamyl-L-lysine + D-Alanyl-D-alanine <=> ADP + Orthophosphate + UDPMurNAc(oyl-L-Ala-D-gamma-Glu-L-Lys-D-Ala-D-Ala) (R04573, EC 6.3.2.10). Catalysed by UDP-N-acetylmuramoyl-tripeptide--D-alanyl-D-alanine ligase: SAOV_2123c.
UDPMurNAc(oyl-L-Ala-D-gamma-Glu-L-Lys-D-Ala-D-Ala) <=> MurAc(oyl-L-Ala-D-gamma-Glu-L-Lys-D-Ala-D-Ala)-diphospho-undecaprenol. UDPMurNAc(oyl-L-Ala-D-gamma-Glu-L-Lys-D-Ala-D-Ala) + di-trans,poly-cis-Undecaprenyl phosphate <=> UMP + MurAc(oyl-L-Ala-D-gamma-Glu-L-Lys-D-Ala-D-Ala)-diphospho-undecaprenol (R05629, EC 2.7.8.13). Catalysed by phospho-N-acetylmuramoyl-pentapeptide-transferase: SAOV_1183.
MurAc(oyl-L-Ala-D-gamma-Glu-L-Lys-D-Ala-D-Ala)-diphospho-undecaprenol <=> Undecaprenyl-diphospho-N-acetylmuramoyl-(N-acetylglucosamine)-L-alanyl-gamma-D-glutamyl-L-lysyl-D-alanyl-D-alanine. MurAc(oyl-L-Ala-D-gamma-Glu-L-Lys-D-Ala-D-Ala)-diphospho-undecaprenol + UDP-N-acetyl-alpha-D-glucosamine <=> Undecaprenyl-diphospho-N-acetylmuramoyl-(N-acetylglucosamine)-L-alanyl-gamma-D-glutamyl-L-lysyl-D-alanyl-D-alanine + UDP (R05662, EC 2.4.1.227). Catalysed by UDP-N-acetylglucosamine--N-acetylmuramyl-(pentapeptide) pyrophosphoryl-undecaprenol N-acetylglucosamine transferase: SAOV_1427c.
Undecaprenyl-diphospho-N-acetylmuramoyl-(N-acetylglucosamine)-L-alanyl-gamma-D-glutamyl-L-lysyl-D-alanyl-D-alanine <=> Undecaprenyl-diphospho-N-acetylmuramoyl-(N-acetylglucosamine)-L-alanyl-D-isoglutaminyl-L-lysyl-D-alanyl-D-alanine. ATP + Undecaprenyl-diphospho-N-acetylmuramoyl-(N-acetylglucosamine)-L-alanyl-gamma-D-glutamyl-L-lysyl-D-alanyl-D-alanine + Ammonia <=> ADP + Orthophosphate + Undecaprenyl-diphospho-N-acetylmuramoyl-(N-acetylglucosamine)-L-alanyl-D-isoglutaminyl-L-lysyl-D-alanyl-D-alanine (R05030, EC 6.3.5.13). Catalysed by lipid II isoglutaminyl synthase (glutamine-hydrolysing): SAOV_1990; lipid II isoglutaminyl synthase (glutamine-hydrolysing): SAOV_1991.
Undecaprenyl-diphospho-N-acetylmuramoyl-(N-acetylglucosamine)-L-alanyl-D-isoglutaminyl-L-lysyl-D-alanyl-D-alanine <=> Undecaprenyl-diphospho-N-acetylmuramoyl-(N-acetylglucosamine)-L-alanyl-D-isoglutaminyl-L-lysyl-(glycyl)-D-alanyl-D-alanine. Glycyl-tRNA(Gly) + Undecaprenyl-diphospho-N-acetylmuramoyl-(N-acetylglucosamine)-L-alanyl-D-isoglutaminyl-L-lysyl-D-alanyl-D-alanine <=> tRNA(Gly) + Undecaprenyl-diphospho-N-acetylmuramoyl-(N-acetylglucosamine)-L-alanyl-D-isoglutaminyl-L-lysyl-(glycyl)-D-alanyl-D-alanine (R08776, EC 2.3.2.16). Catalysed by peptidoglycan pentaglycine glycine transferase (the first glycine): SAOV_2300c.
Undecaprenyl-diphospho-N-acetylmuramoyl-(N-acetylglucosamine)-L-alanyl-D-isoglutaminyl-L-lysyl-(glycyl)-D-alanyl-D-alanine <=> Undecaprenyl-diphospho-N-acetylmuramoyl-(N-acetylglucosamine)-L-alanyl-D-isoglutaminyl-L-lysyl-(glycyl)3-D-alanyl-D-alanine. 2 Glycyl-tRNA(Gly) + Undecaprenyl-diphospho-N-acetylmuramoyl-(N-acetylglucosamine)-L-alanyl-D-isoglutaminyl-L-lysyl-(glycyl)-D-alanyl-D-alanine <=> 2 tRNA(Gly) + Undecaprenyl-diphospho-N-acetylmuramoyl-(N-acetylglucosamine)-L-alanyl-D-isoglutaminyl-L-lysyl-(glycyl)3-D-alanyl-D-alanine (R08777, EC 2.3.2.17). Catalysed by peptidoglycan pentaglycine glycine transferase (the second and third glycine): SAOV_1384.
Undecaprenyl-diphospho-N-acetylmuramoyl-(N-acetylglucosamine)-L-alanyl-D-isoglutaminyl-L-lysyl-(glycyl)3-D-alanyl-D-alanine <=> Undecaprenyl-diphospho-N-acetylmuramoyl-(N-acetylglucosamine)-L-alanyl-D-isoglutaminyl-L-lysyl-(glycyl)5-D-alanyl-D-alanine. 2 Glycyl-tRNA(Gly) + Undecaprenyl-diphospho-N-acetylmuramoyl-(N-acetylglucosamine)-L-alanyl-D-isoglutaminyl-L-lysyl-(glycyl)3-D-alanyl-D-alanine <=> 2 tRNA(Gly) + Undecaprenyl-diphospho-N-acetylmuramoyl-(N-acetylglucosamine)-L-alanyl-D-isoglutaminyl-L-lysyl-(glycyl)5-D-alanyl-D-alanine (R08778, EC 2.3.2.18). Catalysed by peptidoglycan pentaglycine glycine transferase (the fourth and fifth glycine): SAOV_1385.
XTP <=> Xanthosine 5'-phosphate. XTP + H2O <=> Xanthosine 5'-phosphate + Diphosphate (R02720, EC 3.6.1.66). Catalysed by XTP/dITP diphosphohydrolase: SAOV_1148.
Pantetheine <=> Pantetheine 4'-phosphate. ATP + Pantetheine <=> ADP + Pantetheine 4'-phosphate (R02971, EC 2.7.1.33). Catalysed by type II pantothenate kinase: SAOV_2171.
3-Mercaptolactate <=> Mercaptopyruvate. 3-Mercaptolactate + NAD+ <=> Mercaptopyruvate + NADH + H+ (R03104, EC 1.1.1.27). Catalysed by L-lactate dehydrogenase: ldh1, SAOV_2646c.
UDP-N-acetylmuramoyl-L-alanine <=> UDP-N-acetylmuramate. ATP + UDP-N-acetylmuramate + L-Alanine <=> ADP + Orthophosphate + UDP-N-acetylmuramoyl-L-alanine (R03193, EC 6.3.2.8). Catalysed by UDP-N-acetylmuramate--alanine ligase: murC (SAOV_1726).
O-Acetyl-L-homoserine <=> L-Cystathionine. O-Acetyl-L-homoserine + L-Cysteine <=> L-Cystathionine + Acetate (R03217, EC 2.5.1.48). Catalysed by cystathionine gamma-synthase: SAOV_0383c.
4-Trimethylammoniobutanal <=> 4-Trimethylammoniobutanoate. 4-Trimethylammoniobutanal + NAD+ + H2O <=> 4-Trimethylammoniobutanoate + NADH + H+ (R03283, EC 1.2.1.3). Catalysed by aldehyde dehydrogenase (NAD+): aldA1, SAOV_2163c.
2',3'-Cyclic AMP <=> 3'-AMP. 2',3'-Cyclic AMP + H2O <=> 3'-AMP (R03537, EC 3.1.4.16). Catalysed by 2',3'-cyclic-nucleotide 2'-phosphodiesterase / 3'-nucleotidase: SAOV_0092; 2',3'-cyclic-nucleotide 2'-phosphodiesterase: SAOV_1290.
3'-AMP <=> Adenosine. 3'-AMP + H2O <=> Adenosine + Orthophosphate (R01562, EC 3.1.3.6). Catalysed by 2',3'-cyclic-nucleotide 2'-phosphodiesterase / 3'-nucleotidase: SAOV_0092.
2',3'-Cyclic UMP <=> 3'-UMP. 2',3'-Cyclic UMP + H2O <=> 3'-UMP (R03538, EC 3.1.4.16). Catalysed by 2',3'-cyclic-nucleotide 2'-phosphodiesterase / 3'-nucleotidase: SAOV_0092; 2',3'-cyclic-nucleotide 2'-phosphodiesterase: SAOV_1290.
3'-UMP <=> Uridine. 3'-UMP + H2O <=> Uridine + Orthophosphate (R01877, EC 3.1.3.6). Catalysed by 2',3'-cyclic-nucleotide 2'-phosphodiesterase / 3'-nucleotidase: SAOV_0092.
Carbamate <=> Carbamoyl phosphate. ATP + Carbamate <=> ADP + Carbamoyl phosphate (R01395, EC 2.7.2.2, 6.3.5.5). Catalysed by carbamate kinase: SAOV_1168, SAOV_2681c; carbamoyl-phosphate synthase large subunit: SAOV_1206; carbamoyl-phosphate synthase small subunit: SAOV_1205.
L-Selenocysteine <=> L-Alanine + Hydrogen selenide. L-Selenocysteine + Reduced acceptor <=> Hydrogen selenide + L-Alanine + Acceptor (R03599, EC 4.4.1.16). Catalysed by cysteine desulfurase / selenocysteine lyase: SAOV_0861.
Glutaminyl-tRNA <=> L-Glutamyl-tRNA(Gln). Glutaminyl-tRNA + L-Glutamate + Orthophosphate + ADP <=> L-Glutamyl-tRNA(Gln) + L-Glutamine + ATP + H2O (R03905, EC 6.3.5.7). Catalysed by aspartyl-tRNA(Asn)/glutamyl-tRNA(Gln) amidotransferase subunit A: SAOV_2000; aspartyl-tRNA(Asn)/glutamyl-tRNA(Gln) amidotransferase subunit B: SAOV_1999; aspartyl-tRNA(Asn)/glutamyl-tRNA(Gln) amidotransferase subunit C: SAOV_2001.
L-Glutamyl-tRNA(Gln) <=> L-Glutamate. ATP + L-Glutamate + tRNA(Gln) <=> AMP + Diphosphate + L-Glutamyl-tRNA(Gln) (R03651, EC 6.1.1.24). Catalysed by nondiscriminating glutamyl-tRNA synthetase: gltS.
2',3'-Cyclic CMP <=> 3'-CMP. 2',3'-Cyclic CMP + H2O <=> 3'-CMP (R03929, EC 3.1.4.16). Catalysed by 2',3'-cyclic-nucleotide 2'-phosphodiesterase / 3'-nucleotidase: SAOV_0092; 2',3'-cyclic-nucleotide 2'-phosphodiesterase: SAOV_1290.
3'-CMP <=> Cytidine. 3'-CMP + H2O <=> Cytidine + Orthophosphate (R02370, EC 3.1.3.6). Catalysed by 2',3'-cyclic-nucleotide 2'-phosphodiesterase / 3'-nucleotidase: SAOV_0092.
O-1-Alk-1-enyl-2-acyl-sn-glycero-3-phosphoethanolamine <=> 1-Alkenyl-2-acylglycerol. O-1-Alk-1-enyl-2-acyl-sn-glycero-3-phosphoethanolamine + H2O <=> 1-Alkenyl-2-acylglycerol + Ethanolamine phosphate (R07381, EC 3.1.4.3). Catalysed by phospholipase C: SAOV_2040.
5-Hydroxyindoleacetaldehyde <=> 5-Hydroxyindoleacetate. 5-Hydroxyindoleacetaldehyde + NAD+ + H2O <=> 5-Hydroxyindoleacetate + H+ + NADH (R04903, EC 1.2.1.3). Catalysed by aldehyde dehydrogenase (NAD+): aldA1, SAOV_2163c.
L-Selenocysteine <=> L-Selenocystathionine. O-Phosphorylhomoserine + L-Selenocysteine <=> L-Selenocystathionine + Orthophosphate (R04944, EC 2.5.1.48). Catalysed by cystathionine gamma-synthase: SAOV_0383c.
L-Selenocystathionine <=> Selenohomocysteine. L-Selenocystathionine + H2O <=> Selenohomocysteine + Ammonia + Pyruvate (R04941, EC 4.4.1.13). Catalysed by cysteine-S-conjugate beta-lyase: SAOV_0382c.
Selenohomocysteine <=> L-Selenomethionine. Selenohomocysteine + 5-Methyltetrahydropteroyltri-L-glutamate <=> L-Selenomethionine + Tetrahydropteroyltri-L-glutamate (R09365, EC 2.1.1.13, 2.1.1.14). Catalysed by 5-methyltetrahydropteroyltriglutamate--homocysteine methyltransferase: SAOV_0380c; methionine synthase / methylenetetrahydrofolate reductase (NADH): SAOV_0381c.
L-Selenomethionine <=> Selenomethionyl-tRNA(Met). ATP + L-Selenomethionine + tRNA(Met) <=> AMP + Diphosphate + Selenomethionyl-tRNA(Met) (R04773, EC 6.1.1.10). Catalysed by methionyl-tRNA synthetase: metS (SAOV_0512).
L-Selenocysteine <=> L-Selenocystathionine. O-Succinyl-L-homoserine + L-Selenocysteine <=> L-Selenocystathionine + Succinate (R04946, EC 2.5.1.48). Catalysed by cystathionine gamma-synthase: SAOV_0383c.
2',3'-Cyclic GMP <=> Guanosine 3'-phosphate. 2',3'-Cyclic GMP + H2O <=> Guanosine 3'-phosphate (R05135, EC 3.1.4.16). Catalysed by 2',3'-cyclic-nucleotide 2'-phosphodiesterase / 3'-nucleotidase: SAOV_0092; 2',3'-cyclic-nucleotide 2'-phosphodiesterase: SAOV_1290.
Guanosine 3'-phosphate <=> Guanosine. Guanosine 3'-phosphate + H2O <=> Guanosine + Orthophosphate (R02148, EC 3.1.3.6). Catalysed by 2',3'-cyclic-nucleotide 2'-phosphodiesterase / 3'-nucleotidase: SAOV_0092.
trans-3-Chloroacrylic acid <=> trans-3-Chloroallyl aldehyde. trans-3-Chloroallyl aldehyde + H2O <=> trans-3-Chloroacrylic acid + 2 H+ (R05237, EC 1.2.1.3). Catalysed by aldehyde dehydrogenase (NAD+): aldA1, SAOV_2163c.
trans-3-Chloroallyl aldehyde <=> trans-3-Chloro-2-propene-1-ol. trans-3-Chloro-2-propene-1-ol + NAD+ <=> trans-3-Chloroallyl aldehyde + NADH + H+ (R05233, EC 1.1.1.1). Catalysed by acetaldehyde dehydrogenase / alcohol dehydrogenase: SAOV_0095; alcohol dehydrogenase, propanol-preferring: SAOV_0640.
cis-3-Chloroacrylic acid <=> cis-3-Chloroallyl aldehyde. cis-3-Chloroallyl aldehyde + H2O <=> cis-3-Chloroacrylic acid + 2 H+ (R05238, EC 1.2.1.3). Catalysed by aldehyde dehydrogenase (NAD+): aldA1, SAOV_2163c.
cis-3-Chloroallyl aldehyde <=> cis-3-Chloro-2-propene-1-ol. cis-3-Chloro-2-propene-1-ol + NAD+ <=> cis-3-Chloroallyl aldehyde + NADH + H+ (R05234, EC 1.1.1.1). Catalysed by acetaldehyde dehydrogenase / alcohol dehydrogenase: SAOV_0095; alcohol dehydrogenase, propanol-preferring: SAOV_0640.
Chloroacetic acid <=> Chloroacetaldehyde. Chloroacetaldehyde + NAD+ + H2O <=> Chloroacetic acid + NADH + H+ (R05286, EC 1.2.1.3). Catalysed by aldehyde dehydrogenase (NAD+): aldA1, SAOV_2163c.
4-Chlorocatechol <=> 5-Chloro-2-hydroxymuconic semialdehyde. 4-Chlorocatechol + Oxygen <=> 5-Chloro-2-hydroxymuconic semialdehyde (R05406, EC 1.13.11.2). Catalysed by catechol 2,3-dioxygenase: SAOV_1195, SAOV_2566.
L-Allothreonine <=> Glycine. L-Allothreonine <=> Glycine + Acetaldehyde (R06171, EC 4.1.2.48). Catalysed by threonine aldolase: SAOV_1329c.
(R)-Lipoate <=> Lipoyl-AMP. ATP + (R)-Lipoate <=> Diphosphate + Lipoyl-AMP (R07770, EC 6.3.1.20). Catalysed by lipoate---protein ligase: SAOV_0353, SAOV_0973c.
(S)-2-Aminobutanoate <=> 2-Oxobutanoate. (S)-2-Aminobutanoate + 2-Oxoglutarate <=> 2-Oxobutanoate + L-Glutamate (R10991, EC 2.6.1.42). Catalysed by branched-chain amino acid aminotransferase: ilvE.
(R)-Lipoate <=> Enzyme N6-(lipoyl)lysine. ATP + (R)-Lipoate + [Lipoyl-carrier protein]-L-lysine <=> Protein N6-(lipoyl)lysine + AMP + Diphosphate (R11143, EC 6.3.1.20). Catalysed by lipoate---protein ligase: SAOV_0353, SAOV_0973c.
Acyl-[acyl-carrier protein] <=> Acyl phosphate. Acyl-[acyl-carrier protein] + Orthophosphate <=> Acyl phosphate + Acyl-carrier protein (R12240, EC 2.3.1.274). Catalysed by phosphate acyltransferase: SAOV_1232.
(R)-Lipoate <=> Lipoylprotein. ATP + (R)-Lipoate + Glycine cleavage system H <=> Lipoylprotein + AMP + Diphosphate (R12433, EC 6.3.1.20). Catalysed by lipoate---protein ligase: SAOV_0353, SAOV_0973c.
Dihydrolipoate <=> Dihydrolipoyl-AMP. ATP + Dihydrolipoate <=> Dihydrolipoyl-AMP + Diphosphate (R12434). Catalysed by lipoate---protein ligase: SAOV_0353, SAOV_0973c.
Acyl-[acyl-carrier protein] + Malonyl-[acyl-carrier protein] <=> 3-Oxoacyl-[acyl-carrier protein] + CO2 + Acyl-carrier protein (R02768, EC 2.3.1.179). Catalysed by 3-oxoacyl-[acyl-carrier-protein] synthase II: SAOV_0930.

[Other genes on the map]
SAOV_2150c: ATP synthase A chain [K02108]
SAOV_2148c: ATP synthase B chain [K02109]
SAOV_2149c: ATP synthase C chain [K02110]
atpA (SAOV_2146c): ATP synthase alpha chain [K02111; EC 7.1.2.2, 7.2.2.1]
SAOV_2144c: ATP synthase beta chain [K02112; EC 7.1.2.2, 7.2.2.1]
SAOV_2147c: ATP synthase delta chain [K02113]
SAOV_2143c: ATP synthase epsilon chain [K02114]
atpG (SAOV_2145c): ATP synthase gamma chain [K02115]
SAOV_0604: glucosamine-6-phosphate isomerase [K02564; EC 3.5.99.6]
SAOV_0887: probable NADH dehydrogenase [K03885; EC 1.6.5.9]
SAOV_1900: monofunctional glycosyltransferase [K04478; EC 2.4.99.28]
pbp2 (SAOV_1458): penicillin-binding protein 2 [K05366; EC 2.4.99.28, 3.4.16.4]
pbp4 (SAOV_0677c): penicillin-binding protein 4 [K07258; EC 3.4.16.4]
SAOV_2605c: probable aminotransferase [K08969; EC 2.6.1.117]
SAOV_1716: penicillin-binding protein 1A [K12551; EC 2.4.99.28]
SAOV_1182: penicillin-binding protein 1 [K12552; EC 3.4.-.-]
SAOV_1552: Cell division protein FtsI [K12553; EC 3.4.-.-]
SAOV_0915: fumarylacetoacetate hydrolase family protein [K29029; EC 5.3.2.2]

[Modules complete in this genome]
Valine/isoleucine biosynthesis, pyruvate => valine / 2-oxobutanoate => isoleucine (M00019)
Cysteine biosynthesis, serine => cysteine (M00021)
Shikimate pathway, phosphoenolpyruvate + erythrose-4P => chorismate (M00022)
Tryptophan biosynthesis, chorismate => tryptophan (M00023)
Riboflavin biosynthesis, plants and bacteria, GTP => riboflavin/FMN/FAD (M00125)
Tetrahydrofolate biosynthesis, GTP => THF (M00126)
C10-C20 isoprenoid biosynthesis, bacteria (M00364)
Adenine ribonucleotide biosynthesis, IMP => ADP,ATP (M00049)
Guanine ribonucleotide biosynthesis, IMP => GDP,GTP (M00050)
Pyrimidine ribonucleotide biosynthesis, UMP => UDP/UTP,CDP/CTP (M00052)
Deoxyribonucleotide biosynthesis, ADP/GDP/CDP/UDP => dATP/dGTP/dCTP/dUTP (M00053)
beta-Oxidation, acyl-CoA synthesis (M00086)
C1-unit interconversion, prokaryotes (M00140)
Formaldehyde assimilation, ribulose monophosphate pathway (M00345)
Histidine degradation, histidine => N-formiminoglutamate => glutamate (M00045)
Citrate cycle, first carbon oxidation, oxaloacetate => 2-oxoglutarate (M00010)
Citrate cycle, second carbon oxidation, 2-oxoglutarate => oxaloacetate (M00011)
Glycolysis, core module involving three-carbon compounds (M00002)
Gluconeogenesis, oxaloacetate => fructose-6P (M00003)
Pentose phosphate pathway (Pentose phosphate cycle) (M00004)
PRPP biosynthesis, ribose-5P => PRPP (M00005)
Pentose phosphate pathway, oxidative phase, glucose-6P => ribulose-5P (M00006)
Glycolysis (Embden-Meyerhof pathway), glucose => pyruvate (M00001)
Menaquinone biosynthesis, chorismate (+ polyprenyl-PP) => menaquinol (M00116)
Pantothenate biosynthesis, valine/L-aspartate => pantothenate (M00119)
Pentose phosphate pathway, non-oxidative phase, fructose-6P => ribose-5P (M00007)
Citrate cycle (TCA cycle, Krebs cycle) (M00009)
Methionine biosynthesis, aspartate => homoserine => methionine (M00017)
Threonine biosynthesis, aspartate => homoserine => threonine (M00018)
Coenzyme A biosynthesis, pantothenate => CoA (M00120)
Biotin biosynthesis, pimeloyl-ACP/CoA => biotin (M00123)
UDP-Glc biosynthesis, Glc => UDP-Glc (M00549)
Betaine biosynthesis, choline => betaine (M00555)
Glycine cleavage system (M00621)
Cytochrome aa3-600 menaquinol oxidase (M00416)
Isoleucine biosynthesis, threonine => 2-oxobutanoate => isoleucine (M00570)
F-type ATPase, prokaryotes and chloroplasts (M00157)
Biotin biosynthesis, BioW pathway, pimelate => pimeloyl-CoA => biotin (M00577)
Phosphate acetyltransferase-acetate kinase pathway, acetyl-CoA => acetate (M00579)
Pentose phosphate pathway, archaea, fructose-6P => ribose-5P (M00580)
Leucine biosynthesis, 2-oxoisovalerate => 2-oxoisocaproate (M00432)
Fatty acid biosynthesis, initiation (M00082)
Fatty acid biosynthesis, elongation (M00083)
Pyruvate oxidation, pyruvate => acetyl-CoA (M00307)
Arginine biosynthesis, ornithine => arginine (M00844)
Staphyloferrin B biosynthesis, L-serine => staphyloferrin B (M00875)
Staphyloferrin A biosynthesis, L-ornithine => staphyloferrin A (M00876)
Lipoic acid biosynthesis, animals and bacteria, octanoyl-ACP => dihydrolipoyl-H => dihydrolipoyl-E2 (M00883)
Molybdenum cofactor biosynthesis, GTP => molybdenum cofactor (M00880)
Pyrimidine deoxyribonucleotide biosynthesis, UDP => dTTP (M00938)
UDP-L-FucNAc biosynthesis, UDP-GlcNAc => UDP-L-FucNAc (M00923)
Staphylopine biosynthesis, L-histidine => staphylopine (M00949)
Proline degradation, proline => glutamate (M00970)
Proline metabolism (M00972)
Heme biosynthesis, bacteria, glutamyl-tRNA => coproporphyrin III => heme (M00926)
UDP-GlcNAc biosynthesis, prokaryotes, Fru-6P => UDP-GlcNAc (M00909)
Pyridoxal phosphate biosynthesis, R5P + glyceraldehyde-3P + glutamine => pyridoxal-P (M00916)
Thiamine salvage pathway, HMP/HET => TMP (M00899)
UDP-MurNAc biosynthesis, Fru-6P => UDP-MurNAc (M00995)
PreQ1 biosynthesis, GTP => 7-Aminomethyl-7-deazaguanine (M00988)
UDP-ManNAcA biosynthesis, UDP-GlcNAc => UDP-ManNAcA (M01014)
Staphyloxanthin biosynthesis, bacteria, farnesyl-PP => staphyloxanthin (M01038)

[Related pathways]
Glycolysis / Gluconeogenesis; Citrate cycle (TCA cycle); Pentose phosphate pathway; Pentose and glucuronate interconversions; Fructose and mannose metabolism; Galactose metabolism; Ascorbate and aldarate metabolism; Fatty acid biosynthesis; Fatty acid degradation; Ubiquinone and other terpenoid-quinone biosynthesis; Oxidative phosphorylation; Arginine biosynthesis; Purine metabolism; Pyrimidine metabolism; Alanine, aspartate and glutamate metabolism; Glycine, serine and threonine metabolism; Monobactam biosynthesis; Cysteine and methionine metabolism; Valine, leucine and isoleucine degradation; Valine, leucine and isoleucine biosynthesis; Lysine biosynthesis; Lysine degradation; Arginine and proline metabolism; Histidine metabolism; Tyrosine metabolism; Phenylalanine metabolism; Benzoate degradation; Tryptophan metabolism; Phenylalanine, tyrosine and tryptophan biosynthesis; Novobiocin biosynthesis; beta-Alanine metabolism; Taurine and hypotaurine metabolism; Selenocompound metabolism; Cyanoamino acid metabolism; D-Amino acid metabolism; Glutathione metabolism; Starch and sucrose metabolism; Amino sugar and nucleotide sugar metabolism; Streptomycin biosynthesis; O-Antigen nucleotide sugar biosynthesis; O-Antigen repeat unit biosynthesis; Exopolysaccharide biosynthesis; Peptidoglycan biosynthesis; Teichoic acid biosynthesis; Glycerolipid metabolism; Inositol phosphate metabolism; Glycerophospholipid metabolism; alpha-Linolenic acid metabolism; Pyruvate metabolism; Xylene degradation; Chloroalkane and chloroalkene degradation; Naphthalene degradation; Glyoxylate and dicarboxylate metabolism; Propanoate metabolism; Styrene degradation; Butanoate metabolism; C5-Branched dibasic acid metabolism; One carbon pool by folate; Methane metabolism; Carbon fixation by Calvin cycle; Other carbon fixation pathways; Thiamine metabolism; Riboflavin metabolism; Vitamin B6 metabolism; Nicotinate and nicotinamide metabolism; Pantothenate and CoA biosynthesis; Biotin metabolism; Lipoic acid metabolism; Folate biosynthesis; Porphyrin metabolism; Terpenoid backbone biosynthesis; Carotenoid biosynthesis; Pinene, camphor and geraniol degradation; Nitrogen metabolism; Sulfur metabolism; Biosynthesis of various other secondary metabolites; Biosynthesis of various antibiotics; Biosynthesis of various plant secondary metabolites
